One subsystem of SRR9275018.asm1 (Gibbons-Lab/2021_microbiome_course_data), a genome-scale metabolic model of an organism or community that the file does not name: 28 reactions and 19 genes.
The model file names no subsystems; reactions are grouped by the subsystem or pathway that their identifiers have in BiGG, VMH, KEGG or MetaCyc, so a group may be only a fragment of its pathway.

- 1,2-Dihydroxy-5-(methylthio)pent-1-en-3-one + O2 -> 4-Methylthio-2-oxobutanoate + Formate + H+ in the cytosol. Acireductone dioxygenase (EC 1.13.11.54), no gene assigned.
- 4-Methylthio-2-oxobutanoate + L-Glutamate <-> 2-Oxoglutarate + H+ + L-Methionine in the cytosol. Methionine transaminase (EC 2.6.1.5, 2.6.1.57), encoded by k141_2_218.
- ATP + H2O + L-Methionine -> S-Adenosyl-L-methionine + Phosphate + Diphosphate in the cytosol. Methionine adenosyltransferase (EC 2.5.1.6), encoded by k141_19_6.
- S-Adenosyl-L-methionine + Cytosine <-> 5-Methylcytosine + S-Adenosyl-L-homocysteine + H+ in the cytosol. Cytosine 5 methyltransferase (EC 2.1.1.37), encoded by k141_16_2.
- S-Adenosyl-L-homocysteine + H2O -> Adenine + S-Ribosyl-L-homocysteine in the cytosol. S-adenosylhomocysteine nucleosidase (EC 3.2.2.9), encoded by k141_2_28 or k141_9_41.
- S-Ribosyl-L-homocysteine -> 4,5-dihydroxy-2,3-pentanedione + L-Homocysteine in the cytosol. S-ribosylhomocysteine cleavage enzyme (EC 4.4.1.21), encoded by k141_2_23.
- S-Adenosyl-L-homocysteine + H2O <-> Adenosine + L-Homocysteine in the cytosol. Adenosylhomocysteinase (EC 3.3.1.1), encoded by k141_39_156.
- L-Homocysteine + L-Serine -> L-Cystathionine + H2O in the cytosol. Cystathionine beta synthase (EC 4.2.1.22), encoded by k141_2_19.
- L-Cystathionine + H2O -> 2-Oxobutanoate + L-Cysteine + Ammonium in the cytosol. Cystathionine g lyase (EC 4.4.1.1), encoded by k141_10_49 or k141_2_20.
- O Acetyl L homoserine + L-Cysteine <-> Acetate + L-Cystathionine + H+ in the cytosol. Metb1 (rev) (EC 2.5.1.48), encoded by k141_10_49 or k141_2_20.
- Acetate + H+ + L-Homocysteine + Sulfite + Oxidized thioredoxin -> O Acetyl L homoserine + Reduced thioredoxin + Thiosulfate in the cytosol. HCYSS2, encoded by k141_28_32.
- O Acetyl L homoserine + Methanethiol -> Acetate + H+ + L-Methionine in the cytosol. O acetylhomoserine  thiol  lyase (EC 2.5.1.49), encoded by k141_28_32.
- H2O + L-Methionine -> 2-Oxobutanoate + Methanethiol + Ammonium in the cytosol. Methionine g lyase (EC 4.4.1.11), encoded by k141_28_32 or k141_2_20.
- L-Homocysteine + 5 Methyltetrahydropteroyltri L glutamate C25H36N8O12 <-> Tetrahydropteroyltri L glutamate C24H34N8O12 + L-Methionine in the cytosol. MS_1, encoded by k141_39_75.
- O Acetyl L homoserine + Hydrogen sulfide -> Acetate + H+ + L-Homocysteine in the cytosol. O acetylhomoserine  thiol  lyase (EC 2.5.1.49), encoded by k141_28_32 or k141_2_20.
- S-Adenosyl-L-methionine + L-Homocysteine -> S-Adenosyl-L-homocysteine + H+ + L-Methionine in the cytosol. Homocysteine S-methyltransferase (EC 2.1.1.10), encoded by k141_18_137.
- L-Homocysteine + S-Methyl-L-methionine -> H+ + 2 L-Methionine in the cytosol. Homocysteine Methyltransferase (EC 2.1.1.10), no gene assigned.
- 5-Methyltetrahydrofolate + L-Homocysteine -> H+ + L-Methionine + 5,6,7,8-Tetrahydrofolate in the cytosol. Methionine synthase (EC 2.1.1.13), encoded by k141_41_188.
- L-Homocysteine + 5 Methyltetrahydropteroyltri L glutamate C25H36N8O12 -> Tetrahydropteroyltri L glutamate C24H34N8O12 + L-Methionine in the cytosol. 5 methyltetrahydropteroyltriglutamate homocysteine S methyltransferase (EC 2.1.1.14), encoded by k141_41_188.
- Hydrogen sulfide + O-Succinyl-L-homoserine <-> L-Homocysteine + Succinate + H+ in the cytosol. O succinylhomoserine lyase  H2S (EC 2.5.1.-, 2.5.1.48), encoded by k141_2_20.
- Hydrogen sulfide + O-Succinyl-L-homoserine <-> H+ + L-Homocysteine + Succinate in the cytosol. O-succinylhomoserine lyase (H2S) (EC 2.5.1.-, 2.5.1.48), encoded by k141_28_32 or k141_2_20.
- L-Methionine Sulfoxide + Reduced thioredoxin -> H2O + L-Methionine + Oxidized thioredoxin in the cytosol. L-methionine-S-oxide reductase (EC 1.8.4.13, 1.8.4.14), encoded by k141_2_157.
- L-methionine-R-sulfoxide + Reduced thioredoxin -> H2O + L-Methionine + Oxidized thioredoxin in the cytosol. L-methionine-R-sulfoxide reductase (EC 1.8.4.14), encoded by k141_2_157.
- L-Cystathionine + H2O -> L-Homocysteine + Ammonium + Pyruvate in the cytosol. Cystathionine b-lyase (EC 4.4.1.8), encoded by k141_10_49 or k141_2_20 or k141_37_3 or k141_41_172 or k141_44_23.
- L-Cysteine + O-Succinyl-L-homoserine -> L-Cystathionine + H+ + Succinate in the cytosol. O-succinylhomoserine lyase (L-cysteine) (EC 2.5.1.48), encoded by k141_10_49 or k141_28_32 or k141_2_20.
- Acetyl-CoA + L-Homoserine -> O Acetyl L homoserine + Coenzyme A in the cytosol. Homoserine O trans acetylase (EC 2.3.1.31), encoded by k141_28_32 or k141_32_121.
- L-Homoserine + Succinyl-CoA -> Coenzyme A + O-Succinyl-L-homoserine in the cytosol. Homoserine O-succinyltransferase (EC 2.3.1.46), encoded by k141_32_121.
- H2O + O-Succinyl-L-homoserine -> 2-Oxobutanoate + H+ + Ammonium + Succinate in the cytosol. O succinylhomoserine lyase  elimination   reversible (EC 2.5.1.48, 4.2.99.9), encoded by k141_2_20.

Subsystem: Methionine Metabolism